Pentose phosphate pathway in Helicobacter pylori Sat464
Subsystem of AGORA2 Helicobacter pylori Sat464, a genome-scale metabolic model of Helicobacter pylori Sat464, version 2.01. It holds 19 reactions and 16 genes.
Reactions are grouped by the subsystem they have in other AGORA2 strains.

- D-Arabinose <=> D-ribulose in the cytoplasm. arabinose isomerase (EC 5.3.1.3), no gene assigned.
- ATP + D-ribulose <=> ADP + H+ + D-ribulose 5-phosphate(2-) in the cytoplasm. D-ribulokinase (reversible) (EC 2.7.1.16, 2.7.1.47), encoded by HPSAT_RS00495 or WP_000737605.1.
- D-ribulose 5-phosphate(2-) <=> D-xylulose 5-phosphate(2-) in the cytoplasm. Ribulose 5-Phosphate 3-Epimerase (EC 5.1.3.1), encoded by WP_000861434.1 or HPSAT_RS07285.
- H+ + Thiamine diphosphate + D-xylulose 5-phosphate(2-) <=> alpha,beta-Dihydroxyethyl-ThDP + Glyceraldehyde 3-phosphate in the cytoplasm. D-xylulose-5-phosphate:thiamin diphosphate glycolaldehydetransferase, encoded by WP_014534382.1.
- Glyceraldehyde 3-phosphate + Sedoheptulose 7-phosphate <=> D-Erythrose 4-phosphate + D-Fructose 6-phosphate in the cytoplasm. Transaldolase (EC 2.2.1.2), encoded by 794851.3.1443_41.peg.
- Sedoheptulose 1,7-bisphosphate <=> Dihydroxyacetone phosphate + D-Erythrose 4-phosphate in the cytoplasm. Sedoheptulose 1,7-bisphosphate D-glyceraldehyde-3-phosphate-lyase (EC 4.1.2.13), encoded by HPSAT_RS00845.
- D-Erythrose 4-phosphate + D-xylulose 5-phosphate(2-) <=> D-Fructose 6-phosphate + Glyceraldehyde 3-phosphate in the cytoplasm. Transketolase (EC 2.2.1.1), encoded by 794851.3.358_42.peg.
- alpha-D-Ribose 5-phosphate + D-xylulose 5-phosphate(2-) <=> Glyceraldehyde 3-phosphate + Sedoheptulose 7-phosphate in the cytoplasm. Transketolase (EC 2.2.1.1), encoded by 794851.3.358_42.peg.
- alpha-D-Ribose 5-phosphate <=> D-ribulose 5-phosphate(2-) in the cytoplasm. Ribose-5-Phosphate Isomerase (EC 5.3.1.6), encoded by 794851.3.785_40.peg.
- beta-D-glucose 6-phosphate + NADP+ <=> 6-phospho-D-glucono-1,5-lactone + H+ + NADPH in the cytoplasm. beta-D-Glucose-6-phosphateNADP+ 1-oxoreductase (EC 1.1.1.49), encoded by 794851.3.1050_46.peg.
- D-Glucose 6-phosphate + NADP+ <=> 6-phospho-D-glucono-1,5-lactone + H+ + NADPH in the cytoplasm. Glucose 6-Phosphate Dehydrogenase (EC 1.1.1.363, 1.1.1.49), encoded by 794851.3.1050_46.peg.
- 6-phospho-D-glucono-1,5-lactone + H2O => 6-Phospho-D-gluconate + H+ in the cytoplasm. 6-Phosphogluconolactonase (EC 3.1.1.31), encoded by 794851.3.1051_31.peg.
- 6-Phospho-D-gluconate => 2-Dehydro-3-deoxy-D-gluconate 6-phosphate + H2O in the cytoplasm. 6-phosphogluconate dehydratase (EC 4.2.1.12), encoded by 794851.3.1049_2.peg.
- 2-Dehydro-3-deoxy-D-gluconate 6-phosphate => Glyceraldehyde 3-phosphate + Pyruvate in the cytoplasm. 2-dehydro-3-deoxy-phosphogluconate aldolase (EC 4.1.2.14), no gene assigned.
- D-glucose [periplasm] + H2O [periplasm] + Ubiquinone-8 [cytoplasm] => D-gluconate [periplasm] + H+ [periplasm] + Ubiquinol-8 [cytoplasm]. Glucose dehydrogenase (ubiquinone-8 as acceptor), periplasmatic, no gene assigned.
- ATP + D-gluconate => 6-Phospho-D-gluconate + ADP + H+ in the cytoplasm. gluconokinase (EC 2.7.1.12), no gene assigned.
- alpha-D-Ribose 1-phosphate <=> alpha-D-Ribose 5-phosphate in the cytoplasm. Phosphopentomutase (EC 5.4.2.-, 5.4.2.2, 5.4.2.7), encoded by HPSAT_RS05520 or WP_001172237.1.
- ATP + alpha-D-Ribose 5-phosphate <=> AMP + H+ + 5-Phospho-alpha-D-ribose 1-diphosphate in the cytoplasm. Phosphoribosylpyrophosphate Synthetase (EC 2.7.6.1), encoded by HPSAT_RS03025 or WP_014661962.1.
- 2-Deoxy-D-ribose 1-phosphate <=> 2-deoxy-D-ribose 5-phosphate(2-) in the cytoplasm. 2-Deoxy-D-Ribose 1-Phosphate 1, 5-Phosphomutase Ec:5.4.2.7, encoded by HPSAT_RS05520 or WP_001172237.1.

Genes: 794851.3.1049_2.peg, HPSAT_RS00845, 794851.3.1050_46.peg, 794851.3.1051_31.peg, HPSAT_RS05520, WP_001172237.1, HPSAT_RS03025, WP_014661962.1, HPSAT_RS00495, WP_000737605.1, WP_000861434.1, HPSAT_RS07285, 794851.3.785_40.peg, 794851.3.1443_41.peg, WP_014534382.1, 794851.3.358_42.peg